A KEGG organism pathway
Organism: Chlamydia trachomatis L2b/Ams2 (Prokaryotes > Bacteria > Chlamydiota > Chlamydia)
Genes are placed on KEGG's reference pathway by orthology. The organism may not use every step.

## Reactions
Thiamin diphosphate => Thiamin triphosphate. Thiamin diphosphate + ADP <=> Thiamin triphosphate + AMP (R11319, EC 2.7.4.3). Catalysed by adenylate kinase: L2BAMS2_00130.
D-Glyceraldehyde 3-phosphate + Pyruvate => 1-Deoxy-D-xylulose 5-phosphate. Pyruvate + D-Glyceraldehyde 3-phosphate <=> 1-Deoxy-D-xylulose 5-phosphate + CO2 (R05636, EC 2.2.1.7). Catalysed by 1-deoxy-D-xylulose-5-phosphate synthase: L2BAMS2_00341.
[Enzyme]-cysteine + L-Cysteine => [Enzyme]-S-sulfanylcysteine. [Enzyme]-cysteine + L-Cysteine <=> [Enzyme]-S-sulfanylcysteine + L-Alanine (R07460, EC 2.8.1.7). Catalysed by cysteine desulfurase: L2BAMS2_00263, L2BAMS2_00761.

The pathway described above: Thiamine metabolism - Chlamydia trachomatis L2b/Ams2
KEGG pathway ctla00730
Class: Metabolism > Metabolism of cofactors and vitamins
